Starch and sucrose metabolism in Melissococcus plutonius (strain ATCC 35311 / CIP 104052 / LMG 20360 / NCIMB 702443)
Subsystem of Path2Models BMID000000141082, a genome-scale metabolic model of Melissococcus plutonius (strain ATCC 35311 / CIP 104052 / LMG 20360 / NCIMB 702443). It holds 17 reactions and 21 genes.
The model assigns no subsystems; reactions are grouped by the KEGG pathway of their KEGG reaction, so a group may be only a fragment of its pathway. Arrows are two-way because the pipeline did not curate directions.

- beta-D-fructofuranose 6-phosphate(2-) ⇌ alpha-D-glucose 6-phosphate(2-) in the intracellular. alpha-D-Glucose 6-phosphate ketol-isomerase (EC 5.3.1.9), encoded by MPTP_0996 or MetaCyc_GH20_996_MONOMER.
- alpha-D-glucose 6-phosphate(2-) ⇌ alpha-D-glucose 1-phosphate(2-) in the intracellular. alpha-D-Glucose 1-phosphate 1,6-phosphomutase (EC 5.4.2.10, 5.4.2.2, 5.4.2.5, 5.4.2.6, 5.4.2.8), encoded by MPTP_1238 or MetaCyc_GH20_1238_MONOMER.
- H(+) + diphosphate(3-) + UDP-D-glucose(2-) ⇌ H(+) + UTP (3-) + alpha-D-glucose 1-phosphate(2-) in the intracellular. UTP:alpha-D-glucose-1-phosphate uridylyltransferase (EC 2.7.7.9), encoded by MPTP_0934 or MetaCyc_GH20_934_MONOMER.
- H(+) + ATP + alpha-D-glucose 1-phosphate(2-) ⇌ diphosphate(3-) + ADP-D-glucose in the intracellular. ATP:alpha-D-glucose-1-phosphate adenylyltransferase (EC 2.7.7.27), encoded by MPTP_1370 or MPTP_1371 or MetaCyc_GH20_1371_MONOMER.
- linear maltodextrin + ADP ⇌ ADP-D-glucose + linear maltodextrin in the intracellular. ADP-glucose:1,4-alpha-D-glucan 4-alpha-D-glucosyltransferase (EC 2.4.1.21), encoded by MPTP_1369.
- maltose ⇌ D-glucopyranose + linear maltodextrin in the intracellular. 1,4-alpha-D-Glucan:1,4-alpha-D-glucan 4-alpha-D-glycosyltransferase (EC 2.4.1.25), encoded by MPTP_0966.
- H(+) + alpha-D-glucose 6-phosphate(2-) + ADP ⇌ ATP + alpha-D-glucose in the intracellular. ATP:alpha-D-glucose 6-phosphotransferase (EC 2.7.1.1, 2.7.1.2), encoded by MPTP_0603.
- sucrose + H2O ⇌ beta-D-fructofuranose + alpha-D-glucose in the intracellular. sucrose alpha-glucohydrolase (EC 3.2.1.20, 3.2.1.21, 3.2.1.22, 3.2.1.26, 3.2.1.48), encoded by MPTP_0966.
- maltose + H2O ⇌ 2 alpha-D-glucose in the intracellular. maltose glucohydrolase (EC 3.2.1.20), encoded by MPTP_0966.
- H2O + alpha-D-glucose 6-phosphate(2-) ⇌ phosphate + alpha-D-glucose in the intracellular. alpha-D-Glucose 6-phosphate phosphohydrolase (EC 3.1.3.9), encoded by MPTP_0603.
- H(+) + ADP + beta-D-fructofuranose 6-phosphate(2-) ⇌ beta-D-fructofuranose + ATP in the intracellular. ATP:D-fructose 6-phosphotransferase (EC 2.7.1.1, 2.7.1.4), encoded by MPTP_0511 or MetaCyc_GH20_511_MONOMER.
- H2O + a pectin ⇌ methanol + Pectate in the intracellular. Pectin pectylhydrolase (EC 3.1.1.11), encoded by MPTP_0476.
- 2 H(+) + Sucrose 6-phosphate + Protein histidine ⇌ sucrose + Protein N(pi)-phospho-L-histidine in the intracellular. protein-Npi-phospho-L-histidine:sugar phosphotransferase (EC 2.7.1.69), encoded by MPTP_0336.
- beta-D-glucose 1-phosphate(2-) ⇌ beta-D-glucose 6-phosphate(2-) in the intracellular. beta-D-Glucose 1-phosphate 1,6-phosphomutase (EC 5.4.2.6), encoded by MPTP_1900 or MetaCyc_GH20_1900_MONOMER.
- H2O + 1,4-beta-D-Xylan ⇌ D-xylose + 1,4-beta-D-Xylan in the intracellular. D-xylose xylohydrolase (EC 3.2.1.37), encoded by MPTP_0479.
- H2O + Cellulose ⇌ cellobiose + Cellulose in the intracellular. 1,4-(1,3;1,4)-beta-D-Glucan 4-glucanohydrolase (EC 3.2.1.4, 3.2.1.91), encoded by MPTP_0437.
- starch ⇌ starch + H2O in the intracellular. 1,4-alpha-D-Glucan glucanohydrolase (EC 3.2.1.1), encoded by MPTP_0659.